One subsystem of Lactobacillus reuteri strain An166 (Tjmoutinho/Lactobacillus), a genome-scale metabolic model of Limosilactobacillus reuteri: 13 reactions and 11 genes.
The model file names no subsystems; reactions are grouped by the subsystem or pathway that their identifiers have in BiGG, VMH, KEGG or MetaCyc, so a group may be only a fragment of its pathway.

1. ATP:NAD+ 2'-phosphotransferase, EC 2.7.1.23
   ATP + NAD <=> NADP + ADP + H+  (cytosol)
   Genes: 1598_._313_._peg_._1832

2. 2,6-dihydroxypseudooxynicotinehydrolase, EC 3.7.1.-, 3.7.1.19
   H2O + 2,6-Dihydroxypseudooxynicotine <=> H+ + 2,6-Dihydroxypyridine + 4-Methylaminobutyrate  (cytosol)
   Genes: 1598_._313_._peg_._152

3. Nicotinate D-ribonucleotide phosphohydrolase, EC 3.1.3.5
   H2O + Nicotinate ribonucleotide => Phosphate + Nicotinate D-ribonucleoside  (cytosol)
   Genes: 1598_._313_._peg_._1543

4. Nicotinate D-ribonucleoside:orthophosphate ribosyltransferase, EC 2.4.2.1
   Phosphate + Nicotinate D-ribonucleoside <=> H+ + Niacin + Ribose 1-phosphate  (cytosol)
   Genes: 1598_._313_._peg_._1931

5. Nicotinate D-ribonucleotide:diphosphate phosphoribosyltransferase, EC 2.4.2.11
   PPi + Nicotinate ribonucleotide <=> PRPP + Niacin  (cytosol)
   Genes: 1598_._313_._peg_._1632 or 1598_._313_._peg_._545

6. Nicotinate-nucleotide:pyrophosphate phosphoribosyltransferase (carboxylating), EC 2.4.2.19
   H+ + PRPP + Quinolinate => CO2 + PPi + Nicotinate ribonucleotide  (cytosol)
   Genes: 1598_._313_._peg_._228

7. ATP:nicotinamide-nucleotide adenylyltransferase, EC 2.7.7.1, 2.7.7.18
   ATP + Nicotinate ribonucleotide <=> PPi + Deamido-NAD  (cytosol)
   Genes: 1598_._313_._peg_._1976 or 1598_._313_._peg_._1976

8. deamido-NAD+:ammonia ligase (AMP-forming), EC 6.3.1.5, 6.3.5.1
   ATP + NH3 + Deamido-NAD => NAD + PPi + AMP + 2 H+  (cytosol)
   Genes: 1598_._313_._peg_._546

9. N-Ribosylnicotinamide:orthophosphate ribosyltransferase, EC 2.4.2.1
   Phosphate + N-Ribosylnicotinamide <=> H+ + Nicotinamide + Ribose 1-phosphate  (cytosol)
   Genes: 1598_._313_._peg_._1931

10. Nicotinamide amidohydrolase, EC 3.5.1.19, 3.5.1.4
   H2O + Nicotinamide => NH3 + Niacin  (cytosol)
   Genes: 1598_._313_._peg_._1633

11. Nicotinamide ribonucleotide phosphohydrolase, EC 3.1.3.5
   H2O + Nicotinamide ribonucleotide => Phosphate + N-Ribosylnicotinamide  (cytosol)
   Genes: 1598_._313_._peg_._1543

12. ATP:N-ribosylnicotinamide 5'-phosphotransferase, EC 2.7.1.22
   ATP + N-Ribosylnicotinamide <=> ADP + H+ + Nicotinamide ribonucleotide  (cytosol)
   Genes: 1598_._313_._peg_._586

13. ATP:nicotinamide-nucleotide adenylyltransferase, EC 2.7.7.1, 2.7.7.18
   ATP + Nicotinamide ribonucleotide <=> NAD + PPi  (cytosol)
   Genes: 1598_._313_._peg_._1976

Subsystem: Nicotinate and nicotinamide metabolism